# Tryptophan metabolism - Picosynechococcus sp. PCC 11901
KEGG pathway pip00380
Organism: Picosynechococcus sp. PCC 11901 (Prokaryotes > Bacteria > Cyanobacteriota > Picosynechococcus)
Projected from a reference pathway through KEGG orthologs, so not all of it need apply to this organism.
Only part of this genome's gene assignments is listed here.
Class: Metabolism > Amino acid metabolism

Reactions:
  3-Hydroxyanthranilate => Cinnavalininate. 2 3-Hydroxyanthranilate + 4 Oxygen <=> Cinnavalininate + 2 Superoxide + 2 Hydrogen peroxide + 2 H+ (R02670, EC 1.11.1.21). Catalysed by catalase-peroxidase: katG (FEK30_01675).
  2-Oxoadipate => Glutaryl-CoA. 2-Oxoadipate + CoA + NAD+ <=> Glutaryl-CoA + CO2 + NADH + H+ (R01933, EC 1.2.1.-). Catalysed by dihydrolipoyl dehydrogenase: lpdA (FEK30_09775).
